# Cardiolipin Biosynthesis CL(20:4(5Z,8Z,11Z,14Z)/22:5(7Z,10Z,13Z,16Z,19Z)/22:5(4Z,7Z,10Z,13Z,16Z)/22:5(7Z,10Z,13Z,16Z,19Z)) (SMP0095246, PW096267)

Organism: Rattus norvegicus
Category: Metabolic

## Summary
Cardiolipin (CL) is an important component of the inner mitochondrial membrane where it constitutes about 20% of the total lipid composition. It is essential for the optimal function of numerous enzymes that are involved in mitochondrial energy metabolism (Wikipedia). Cardiolipin biosynthesis occurs mainly in the mitochondria, but there also exists an alternative synthesis route for CDP-diacylglycerol that takes place in the endoplasmic reticulum. This second route may supplement this pathway. All membrane-localized enzymes are coloured dark green in the image. First, dihydroxyacetone phosphate (or glycerone phosphate) from glycolysis is used by the cytosolic enzyme glycerol-3-phosphate dehydrogenase [NAD(+)] to synthesize sn-glycerol 3-phosphate. Second, the mitochondrial outer membrane enzyme glycerol-3-phosphate acyltransferase esterifies an acyl-group to the sn-1 position of sn-glycerol 3-phosphate to form 1-acyl-sn-glycerol 3-phosphate (lysophosphatidic acid or LPA). Third, the enzyme 1-acyl-sn-glycerol-3-phosphate acyltransferase converts LPA into phosphatidic acid (PA or 1,2-diacyl-sn-glycerol 3-phosphate) by esterifying an acyl-group to the sn-2 position of the glycerol backbone. PA is then transferred to the inner mitochondrial membrane to continue cardiolipin synthesis. Fourth, magnesium-dependent phosphatidate cytidylyltransferase catalyzes the conversion of PA into CDP-diacylglycerol. Fifth, CDP-diacylglycerol--glycerol-3-phosphate 3-phosphatidyltransferase synthesizes phosphatidylglycerophosphate (PGP). Sixth, phosphatidylglycerophosphatase and protein-tyrosine phosphatase dephosphorylates PGP to form phosphatidylglycerol (PG). Last, cardiolipin synthase catalyzes the synthesis of cardiolipin by transferring a phosphatidyl group from a second CDP-diacylglycerol to PG. It requires a divalent metal cation cofactor.

## Reactions
1. NADH + Dihydroxyacetone phosphate + Hydrogen Ion => NAD + Glycerol 3-phosphate; catalyst: Glycerol-3-phosphate dehydrogenase [NAD(+)], cytoplasmic (Gpd1l)
2. Arachidonyl-CoA + Glycerol 3-phosphate => Coenzyme A + LPA(20:4(5Z,8Z,11Z,14Z)/0:0); catalyst: Glycerol-3-phosphate acyltransferase 2, mitochondrial (Gpat2)
3. Clupanodonoyl-CoA + LPA(20:4(5Z,8Z,11Z,14Z)/0:0) => Coenzyme A + PA(20:4(5Z,8Z,11Z,14Z)/22:5(7Z,10Z,13Z,16Z,19Z)); catalyst: 1-acylglycerol-3-phosphate O-acyltransferase 1
4. Transport: PA(20:4(5Z,8Z,11Z,14Z)/22:5(7Z,10Z,13Z,16Z,19Z)) [Mitochondrial Outer Membrane] => PA(20:4(5Z,8Z,11Z,14Z)/22:5(7Z,10Z,13Z,16Z,19Z)) [Mitochondrial Inner Membrane]
5. Cytidine triphosphate + PA(20:4(5Z,8Z,11Z,14Z)/22:5(7Z,10Z,13Z,16Z,19Z)) => CDP-DG(20:4(5Z,8Z,11Z,14Z)/22:5(7Z,10Z,13Z,16Z,19Z)) + Pyrophosphate; catalyst: Phosphatidate cytidylyltransferase (Cds2); EC 2.7.7.41
6. CDP-DG(20:4(5Z,8Z,11Z,14Z)/22:5(7Z,10Z,13Z,16Z,19Z)) + Glycerol 3-phosphate => Cytidine monophosphate + PGP(20:4(5Z,8Z,11Z,14Z)/22:5(7Z,10Z,13Z,16Z,19Z)); catalyst: CDP-diacylglycerol--glycerol-3-phosphate 3-phosphatidyltransferase (Pgs1); EC 2.7.8.5
7. PGP(20:4(5Z,8Z,11Z,14Z)/22:5(7Z,10Z,13Z,16Z,19Z)) + Water => PG(20:4(5Z,8Z,11Z,14Z)/22:5(7Z,10Z,13Z,16Z,19Z)) + Phosphate; catalyst: Phosphatidylglycerophosphatase and protein-tyrosine phosphatase 1 (Ptpmt1)
8. PG(20:4(5Z,8Z,11Z,14Z)/22:5(7Z,10Z,13Z,16Z,19Z)) + CDP-DG(22:5(4Z,7Z,10Z,13Z,16Z)/22:5(7Z,10Z,13Z,16Z,19Z)) => Cytidine monophosphate + CL(20:4(5Z,8Z,11Z,14Z)/22:5(7Z,10Z,13Z,16Z,19Z)/22:5(4Z,7Z,10Z,13Z,16Z)/22:5(7Z,10Z,13Z,16Z,19Z)); catalyst: Cardiolipin synthase (CMP-forming) (Crls1)

## Linked pathways
Glycolysis via Dihydroxyacetone phosphate

## Proteins
Phosphatidate cytidylyltransferase (Cds2, G3V8W2); Phosphatidylglycerophosphatase and protein-tyrosine phosphatase 1 (Ptpmt1, G3V7B6); CDP-diacylglycerol--glycerol-3-phosphate 3-phosphatidyltransferase (Pgs1, D4A5W8); Cardiolipin synthase (CMP-forming) (Crls1, Q5U2V5); Glycerol-3-phosphate dehydrogenase [NAD(+)] (Gpd1l, D3ZAP9); Glycerol-3-phosphate acyltransferase 2, mitochondrial (Gpat2, D3ZI76); 1-acylglycerol-3-phosphate O-acyltransferase 1

## Metabolites
Arachidonyl-CoA; CDP-DG(20:4(5Z,8Z,11Z,14Z)/22:5(7Z,10Z,13Z,16Z,19Z)); CDP-DG(22:5(4Z,7Z,10Z,13Z,16Z)/22:5(7Z,10Z,13Z,16Z,19Z)); CL(20:4(5Z,8Z,11Z,14Z)/22:5(7Z,10Z,13Z,16Z,19Z)/22:5(4Z,7Z,10Z,13Z,16Z)/22:5(7Z,10Z,13Z,16Z,19Z)); Clupanodonoyl-CoA; Coenzyme A; Cytidine monophosphate; Cytidine triphosphate; Dihydroxyacetone phosphate; Glycerol 3-phosphate; Hydrogen Ion; LPA(20:4(5Z,8Z,11Z,14Z)/0:0); NAD; NADH; PA(20:4(5Z,8Z,11Z,14Z)/22:5(7Z,10Z,13Z,16Z,19Z)); PG(20:4(5Z,8Z,11Z,14Z)/22:5(7Z,10Z,13Z,16Z,19Z)); PGP(20:4(5Z,8Z,11Z,14Z)/22:5(7Z,10Z,13Z,16Z,19Z)); Phosphate; Pyrophosphate; Water